1382927.3 (emmamglass/PATHGENN): genome-scale metabolic model of Helicobacter pylori oki898
File 1382927.3.sbml in the GitHub repository emmamglass/PATHGENN.

The model has 759 reactions, 850 metabolites and 451 genes. Metabolites by compartment: cytosol 812, extracellular 38.
The model file names no subsystems; reactions are grouped by the subsystem or pathway that their identifiers have in BiGG, VMH, KEGG or MetaCyc, so a group may be only a fragment of its pathway.

Subsystems (reactions, genes):
- Reactions with no subsystem: 73, 57
- Purine metabolism: 63, 40
- Exchange and demand reactions: 43, 0
- Pyrimidine metabolism: 42, 34
- Fatty acid biosynthesis: 39, 11
- Transport: 35, 0
- Lipopolysaccharide biosynthesis: 19, 19
- Ubiquinone and other terpenoid-quinone biosynthesis: 19, 12
- Cysteine and methionine metabolism: 18, 24
- Glycine, serine and threonine metabolism: 18, 17
- Phenylalanine, tyrosine and tryptophan biosynthesis: 18, 21
- Arginine and proline metabolism: 17, 15
- Folate biosynthesis: 16, 14
- Glycolysis / Gluconeogenesis: 16, 23
- Alanine, aspartate and glutamate metabolism: 15, 14
- Amino sugar and nucleotide sugar metabolism: 15, 12
- Glycerophospholipid metabolism: 15, 10
- Pentose phosphate pathway: 14, 14
- Porphyrin and chlorophyll metabolism: 13, 14
- Thiamine metabolism: 10, 8
- Nicotinate and nicotinamide metabolism: 10, 11
- Terpenoid backbone biosynthesis: 10, 9
- Lysine biosynthesis: 10, 11
- Pantothenate and CoA biosynthesis: 10, 7
- Glutathione metabolism: 9, 5
- Riboflavin metabolism: 8, 6
- Valine, leucine and isoleucine degradation: 8, 3
- Fructose and mannose metabolism: 7, 7
- Citrate cycle (TCA cycle): 7, 8
- Propanoate metabolism: 7, 9
- Peptidoglycan biosynthesis: 6, 8
- Phenylalanine metabolism: 6, 6
- Glyoxylate and dicarboxylate metabolism: 6, 11
- Selenocompound metabolism: 6, 13
- Pyruvate metabolism: 6, 7
- Biotin metabolism: 6, 5
- Methane metabolism: 5, 5
- Valine, leucine and isoleucine biosynthesis: 5, 1
- Nitrogen metabolism: 4, 6
- Vitamin B6 metabolism: 4, 4
- Aminobenzoate degradation: 4, 5
- One carbon pool by folate: 4, 4
- Drug metabolism - other enzymes: 4, 4
- Lysine degradation: 4, 1
- Glycerolipid metabolism: 3, 3
- Taurine and hypotaurine metabolism: 3, 3
- Monoterpenoid biosynthesis: 3, 1
- Ether lipid metabolism: 3, 2
- Drug metabolism - cytochrome P450: 3, 3
- D-Glutamine and D-glutamate metabolism: 3, 3
- Nitrotoluene degradation: 3, 2
- Cyanoamino acid metabolism: 2, 2
- Carbon fixation in photosynthetic organisms: 2, 2
- Tryptophan metabolism: 2, 4
- Aminoacyl-tRNA biosynthesis: 2, 3
- beta-Alanine metabolism: 2, 3
- D-Alanine metabolism: 2, 2
- molybdenum cofactor biosynthesis: 2, 4
- Streptomycin biosynthesis: 2, 2
- Chloroalkane and chloroalkene degradation: 2, 4
- Naphthalene degradation: 2, 3
- Fatty Acid Degradation: 2, 4
- Tyrosine metabolism: 2, 3
- Sulfur metabolism: 2, 2
- Starch and sucrose metabolism: 2, 2
- Phenylpropanoid biosynthesis: 2, 1
- Pentose and glucuronate interconversions: 1, 1
- Benzoate degradation: 1, 1
- Xylene degradation: 1, 1
- Styrene degradation: 1, 2
- Glycosphingolipid biosynthesis - ganglio series: 1, 1
- Kdo transfer to lipid IVA III (Chlamydia): 1, 4
- Limonene and pinene degradation: 1, 1
- S-methyl-5'-thioadenosine degradation III: 1, 1
- beta-alanine biosynthesis II: 1, 2
- Galactose metabolism: 1, 1
- Biosynthesis of unsaturated fatty acids: 1, 2
- Synthesis and degradation of ketone bodies: 1, 3
- base-degraded thiamine salvage: 1, 1
- Biosynthesis of ansamycins: 1, 1
- Inositol phosphate metabolism: 1, 1
- Metabolism of xenobiotics by cytochrome P450: 1, 3
- Retinol metabolism: 1, 3
- Carotenoid biosynthesis: 1, 1
- benzoyl-CoA degradation I (aerobic): 1, 1
- Fatty acid elongation: 1, 1
- cyanate degradation: 1, 3
- superpathway of seleno-compound metabolism: 1, 1
- superpathway of (Kdo)2-lipid A biosynthesis: 1, 1
- enterobacterial common antigen biosynthesis: 1, 1
- Sphingolipid metabolism: 1, 1
- Steroid hormone biosynthesis: 1, 1
- pyruvate fermentation to ethanol II: 1, 0
- Toluene degradation: 1, 0
- L-arginine degradation VII (arginase 3 pathway): 1, 0
- iron reduction and absorption: 1, 0
- urea degradation II: 1, 0
- L-lysine fermentation to acetate and butanoate: 1, 0
- vanillin biosynthesis I: 1, 0
- C4 photosynthetic carbon assimilation cycle, NAD-ME type: 1, 0

Biomass reaction Biomass Reaction: 0.4 Protein biosynthesis + 0.15 RNA transcription + 0.05 DNA replication + 0.05 Lipid + 0.2 Cofactor Pool + 20 H2O + 20 ATP => Biomass + 20 ADP + 20 Phosphate